AGORA 1.03 Bacteroides sp. 1_1_30: Folate metabolism
Organism: Bacteroides sp. 1_1_30
30 reactions and 23 genes.

1. 4-amino-4-deoxychorismate synthase (ADCS), EC 2.6.1.85
   chorismate + L-glutamine → 4-amino-4-deoxychorismate + L-glutamate(1-)  (cytosol)
   Genes: 457387.3.peg.151 and 457387.3.peg.685

2. 4-aminobenzoate synthase (ADCL), EC 4.1.3.38
   4-amino-4-deoxychorismate → 4-Aminobenzoate + H+ + pyruvate  (cytosol)
   Genes: 457387.3.peg.152

3. dihydropteroate synthase (DHPS)
   2-Amino-4-hydroxy-6-hydroxymethyl-7,8-dihydropteridine + 4-Aminobenzoate → Dihydropteroate + H2O  (cytosol)
   Genes: 457387.3.peg.2715

4. dihydrofolate synthase (DHFS), EC 6.3.2.12, 6.3.2.17
   ATP + Dihydropteroate + L-glutamate(1-) → ADP + 7,8-Dihydrofolate + H+ + phosphate  (cytosol)
   Genes: 457387.3.peg.3012

5. dihydrofolate reductase (DHFOR2)
   7,8-Dihydrofolate + NADP+ ⇌ Folate + NADPH  (cytosol)
   Genes: 457387.3.peg.1241 and 457387.3.peg.448 and 457387.3.peg.980

6. Dihydrofolate Reductase (DHFR), EC 1.5.1.3
   7,8-Dihydrofolate + H+ + NADPH ⇌ NADP+ + 5,6,7,8-Tetrahydrofolate  (cytosol)
   Genes: 457387.3.peg.1241 and 457387.3.peg.448 and 457387.3.peg.980

7. Folylpolyglutamate Synthetase (FPGS)
   ATP + 4 L-glutamate(1-) + 5,6,7,8-Tetrahydrofolate → pentaglutamyl folate (THF) + ADP + 3 H2O + H+ + phosphate  (cytosol)
   Genes: 457387.3.peg.3012

8. TetrahydrofolateL-glutamate gamma-ligase (ADP-forming) (FPGS_tm), EC 6.3.2.17
   ATP + L-glutamate(1-) + 5,6,7,8-Tetrahydrofolate → ADP + H+ + phosphate + Tetrahydrofolyl-[Glu](2)  (cytosol)
   Genes: 457387.3.peg.3012

9. Formate-Tetrahydrofolate Ligase (FTHFL)
   ATP + Formate + 5,6,7,8-Tetrahydrofolate → 10-Formyltetrahydrofolate + ADP + phosphate  (cytosol)
   Genes: 457387.3.peg.56

10. Folylpolyglutamate Synthetase (10Fthf) (FPGS7)
   10-Formyltetrahydrofolate + ATP + 4 L-glutamate(1-) → 10-formyltetrahydrofolate-[Glu](5) + ADP + 3 H2O + H+ + phosphate  (cytosol)
   Genes: 457387.3.peg.3012

11. formyltetrahydrofolate deformylase (FTHFD), EC 3.5.1.10
   10-Formyltetrahydrofolate + H2O → Formate + H+ + 5,6,7,8-Tetrahydrofolate  (cytosol)
   Genes: 457387.3.peg.3065

12. Glutamate formiminotransferase (EC 2.1.2.5) @ Glutamate formyltransferase (GLUFORT)
   5-Formiminotetrahydrofolate + L-glutamate(1-) ⇌ N-Formimidoyl-L-glutamate + H+ + 5,6,7,8-Tetrahydrofolate  (cytosol)
   Genes: 457387.3.peg.5137

13. Methenyltetrahydrofolate Cyclohydrolase (MTHFC), EC 1.5.1.15, 3.5.4.9
   H2O + 5,10-Methenyltetrahydrofolate ⇌ 10-Formyltetrahydrofolate + H+  (cytosol)
   Genes: 457387.3.peg.4005 or 457387.3.peg.56

14. dihydropteroate synthase (DHPS2), EC 2.5.1.15
   4-Aminobenzoate + 6-hydroxymethyl-dihydropterin pyrophosphate → Dihydropteroate + Diphosphate  (cytosol)
   Genes: 457387.3.peg.2715

15. dihydropteroate synthase (FOLD3), EC 2.5.1.15
   2-Amino-4-hydroxy-6-hydroxymethyl-7,8-dihydropteridine diphosphate + 4-Aminobenzoate → Dihydropteroate + Diphosphate  (cytosol)
   Genes: 457387.3.peg.2715

16. alkaline phosphatase (Dihydroneopterin) (AKP1), EC 3.1.3.1
   7,8-dihydroneopterin 3-triphosphate(4-) + 3 H2O → Dihydroneopterin + 2 H+ + 3 phosphate  (cytosol)
   Genes: 457387.3.peg.1433 or 457387.3.peg.4535 or 457387.3.peg.4694

17. dihydroneopterin aldolase (DHNPA)
   Dihydroneopterin → 2-Amino-4-hydroxy-6-hydroxymethyl-7,8-dihydropteridine + glycolaldehyde  (cytosol)
   Genes: 457387.3.peg.1095

18. 2-amino-4-hydroxy-6-hydroxymethyldihydropteridine diphosphokinase (HPPK)
   2-Amino-4-hydroxy-6-hydroxymethyl-7,8-dihydropteridine + ATP → 2-Amino-4-hydroxy-6-hydroxymethyl-7,8-dihydropteridine diphosphate + AMP + H+  (cytosol)
   Genes: 457387.3.peg.1584 or 457387.3.peg.92

19. dihydroneopterin aldolase (DHNPA2)
   Dihydroneopterin → 6-hydroxymethyl dihydropterin + glycolaldehyde  (cytosol)
   Genes: 457387.3.peg.1095

20. 6-hydroxymethyl-dihydropterin pyrophosphokinase (HPPK2), EC 2.7.6.3
   6-hydroxymethyl dihydropterin + ATP → 6-hydroxymethyl-dihydropterin pyrophosphate + AMP + H+  (cytosol)
   Genes: 457387.3.peg.1584 or 457387.3.peg.92

21. Meso-diaminopimelate D-dehydrogenase (DAPMDH)
   meso-2,6-Diaminoheptanedioate + H2O + NADP+ ⇌ H+ + L-2-Amino-6-oxopimelate + NADPH + Ammonium  (cytosol)
   Genes: 457387.3.peg.1264

22. Formiminotetrahydrofolate Cyclodeaminase (Ec 4.3.1.4) (FORTHFC)
   5-Formiminotetrahydrofolate + 2 H+ ⇌ 5,10-Methenyltetrahydrofolate + Ammonium  (cytosol)
   Genes: 457387.3.peg.5140

23. Methylenetetrahydrofolate Dehydrogenase (NADP) (MTHFD), EC 1.5.1.5
   5,10-Methylenetetrahydrofolate + NADP+ ⇌ 5,10-Methenyltetrahydrofolate + NADPH  (cytosol)
   Genes: 457387.3.peg.4005

24. 5-Formethyltetrahydrofolate Cyclo-Ligase (FTHFCL), EC 6.3.3.2
   5-formyltetrahydrofolate(2-) + ATP → ADP + 5,10-Methenyltetrahydrofolate + phosphate  (cytosol)
   Genes: 457387.3.peg.4971

25. methylenetetrahydrofolate reductase NADPH2 (METFR)
   5-Methyltetrahydrofolate + NADP+ ⇌ 2 H+ + 5,10-Methylenetetrahydrofolate + NADPH  (cytosol)
   Genes: 457387.3.peg.4638

26. 5-Methyltetrahydrofolate:NAD+ Oxidoreductase / Ec:1.5.1.20 (r0792)
   5-Methyltetrahydrofolate + NAD+ ⇌ 2 H+ + 5,10-Methylenetetrahydrofolate + NADH  (cytosol)
   Genes: 457387.3.peg.4638

27. GTP 7, 8-8, 9-Dihydrolase (r0120), EC 3.5.4.16
   GTP + H2O → Formamidopyrimidine nucleoside triphosphate  (cytosol)
   Genes: 457387.3.peg.1893

28. Formamidopyrimidine Nucleoside Triphosphate 7, 8-8, 9-Dihydrolase (r0775), EC 3.5.4.16
   Formamidopyrimidine nucleoside triphosphate + H2O → 2,5-Diaminopyrimidine nucleoside triphosphate + Formate + H+  (cytosol)
   Genes: 457387.3.peg.1893

29. GTP 7, 8-8, 9-Dihydrolase (r0777), EC 3.5.4.16
   2,5-Diaminopyrimidine nucleoside triphosphate → 2,5-Diamino-6-(5-triphosphoryl-3,4-trihydroxy-2-oxopentyl)- amino-4-oxopyrimidine  (cytosol)
   Genes: 457387.3.peg.1893

30. 2-Amino-4-Hydroxy-6- (Erythro-1, 2, 3-Trihydroxypropyl) Dihydropteridine Triphosphate 7, 8-8, 9-Dihydrolase (r0708), EC 3.5.4.16
   7,8-dihydroneopterin 3-triphosphate(4-) + H2O → 2,5-Diamino-6-(5-triphosphoryl-3,4-trihydroxy-2-oxopentyl)- amino-4-oxopyrimidine  (cytosol)
   Genes: 457387.3.peg.1893